Cardiolipin Biosynthesis CL(20:3(11Z,14Z,17Z)/20:2(11Z,14Z)/16:0/18:4(6Z,9Z,12Z,15Z)) (SMP0246819)

Organism: Homo sapiens
Category: Metabolite Pathway / Metabolic

Description:
Cardiolipin (CL) is an important component of the inner mitochondrial membrane where it constitutes about 20% of the total lipid composition. It is essential for the optimal function of numerous enzymes that are involved in mitochondrial energy metabolism (Wikipedia). Cardiolipin biosynthesis occurs mainly in the mitochondria, but there also exists an alternative synthesis route for CDP-diacylglycerol that takes place in the endoplasmic reticulum. This second route may supplement this pathway. All membrane-localized enzymes are coloured dark green in the image. First, dihydroxyacetone phosphate (or glycerone phosphate) from glycolysis is used by the cytosolic enzyme glycerol-3-phosphate dehydrogenase [NAD(+)] to synthesize sn-glycerol 3-phosphate. Second, the mitochondrial outer membrane enzyme glycerol-3-phosphate acyltransferase esterifies an acyl-group to the sn-1 position of sn-glycerol 3-phosphate to form 1-acyl-sn-glycerol 3-phosphate (lysophosphatidic acid or LPA). Third, the enzyme 1-acyl-sn-glycerol-3-phosphate acyltransferase converts LPA into phosphatidic acid (PA or 1,2-diacyl-sn-glycerol 3-phosphate) by esterifying an acyl-group to the sn-2 position of the glycerol backbone. PA is then transferred to the inner mitochondrial membrane to continue cardiolipin synthesis. Fourth, magnesium-dependent phosphatidate cytidylyltransferase catalyzes the conversion of PA into CDP-diacylglycerol. Fifth, CDP-diacylglycerol--glycerol-3-phosphate 3-phosphatidyltransferase synthesizes phosphatidylglycerophosphate (PGP). Sixth, phosphatidylglycerophosphatase and protein-tyrosine phosphatase dephosphorylates PGP to form phosphatidylglycerol (PG). Last, cardiolipin synthase catalyzes the synthesis of cardiolipin by transferring a phosphatidyl group from a second CDP-diacylglycerol to PG. It requires a divalent metal cation cofactor.

Proteins:
Glycerol-3-phosphate dehydrogenase [NAD(+)], cytoplasmic (GPD1, P21695); 1-Acyl-sn-glycerol-3-phosphate acyltransferase epsilon (AGPAT5, Q9NUQ2); Phosphatidate cytidylyltransferase 2 (CDS2, O95674); CDP-diacylglycerol--glycerol-3-phosphate 3-phosphatidyltransferase, mitochondrial (PGS1, Q32NB8); Phosphatidylglycerophosphatase and protein-tyrosine phosphatase 1 (PTPMT1, Q8WUK0); Cardiolipin synthase (CRLS1, Q9UJA2); Glycerol-3-phosphate acyltransferase

Genes in the diagram:
GPAM

Metabolites:
Coenzyme A; Cytidine monophosphate; Cytidine triphosphate; Dihydroxyacetone phosphate; Eicosadienoyl-CoA; Eicosatrienoyl-CoA; Glycerol 3-phosphate; Hydrogen Ion; NAD; NADH; PG(16:0/16:0); Phosphate; Pyrophosphate; Water

Reactions among these elements:
1. Dihydroxyacetone phosphate + NADH => Glycerol 3-phosphate + NAD; catalyst: Glycerol-3-phosphate dehydrogenase [NAD(+)], cytoplasmic (GPD1)

References:
PMID 16678169, PMID 21173190, PMID 22409430, PMID 18238778, PMID 16460752, PMID 24549054, PMID 7772607, PMID 14702039, PMID 17974005